gmx (ericamanga/SoybeanSeedModel), a genome-scale metabolic model of an organism or community that the file does not name: subsystems with one or two reactions
The model file names no subsystems; reactions are grouped by the subsystem or pathway that their identifiers have in BiGG, VMH, KEGG or MetaCyc, so a group may be only a fragment of its pathway.

1. CELLWALL_c
   0.953 UDP + 0.043 GDP + CELLWALL_c <-> 0.021 GDP-beta;-L-fucose + 0.282 UDP-alpha;-D-glucose + 0.292 UDP-alpha;-D-galactose + 0.059 UDP-alpha;-D-xylose + 0.022 GDP-alpha;-D-mannose + 0.132 UDP-alpha;-D-galacturonate + 0.055 UDP-L-rhamnose + 0.133 UDP-beta;-L-arabinopyranose  (cytosol)
Subsystem: Biomass Equation